Path2Models BMID000000141933: Pyrimidine metabolism
Organism: Escherichia coli O17:K52:H18 (strain UMN026 / ExPEC)
85 reactions and 63 genes.
The model assigns no subsystems; reactions are grouped by the KEGG pathway of their KEGG reaction, so a group may be only a fragment of its pathway. Arrows are two-way because the pipeline did not curate directions.

1. ATP:UMP phosphotransferase, EC 2.7.4.14, 2.7.4.22, 2.7.4.25, 2.7.4.4
   UDP + ADP ⇌ ATP + UMP(2-)  (intracellular)
   Genes: ECUMN_0168 or ECUMN_1103

2. UMP:diphosphate phospho-alpha-D-ribosyltransferase, EC 2.4.2.9
   uracil + 5-phosphoribosyl diphosphate ⇌ diphosphate(3-) + UMP(2-)  (intracellular)
   Genes: ECUMN_2811

3. Orotidine-5'-phosphate:diphosphate phospho-alpha-D-ribosyl-transferase, EC 2.4.2.10
   orotate + 5-phosphoribosyl diphosphate ⇌ diphosphate(3-) + orotidine 5'-phosphate(3-)  (intracellular)
   Genes: ECUMN_4157

4. orotidine-5'-phosphate carboxy-lyase (UMP-forming), EC 4.1.1.23
   H(+) + orotidine 5'-phosphate(3-) ⇌ CO(2) + UMP(2-)  (intracellular)
   Genes: ECUMN_1584

5. ATP:uridine 5'-phosphotransferase, EC 2.7.1.48
   H(+) + ADP + UMP(2-) ⇌ uridine + ATP  (intracellular)
   Genes: ECUMN_2404

6. UTP:uridine 5'-phosphotransferase, EC 2.7.1.48
   2 H(+) + UDP + UMP(2-) ⇌ UTP (3-) + uridine  (intracellular)
   Genes: ECUMN_2404

7. GTP:uridine 5'-phosphotransferase, EC 2.7.1.48
   H(+) + uridine + GTP ⇌ H(+) + GDP(2-) + UMP(2-)  (intracellular)
   Genes: ECUMN_2404

8. GTP:cytidine 5'-phosphotransferase, EC 2.7.1.-, 2.7.1.48
   H(+) + cytidine + GTP ⇌ H(+) + GDP(2-) + CMP  (intracellular)
   Genes: ECUMN_2404

9. ITP:uridine 5'-phosphotransferase, EC 2.7.1.48
   2 H(+) + UMP(2-) + IDP ⇌ uridine + ITP(3-)  (intracellular)
   Genes: ECUMN_2404

10. ITP:cytidine 5'-phosphotransferase, EC 2.7.1.48
   2 H(+) + CMP + IDP ⇌ cytidine + ITP(3-)  (intracellular)
   Genes: ECUMN_2404

11. ATP:cytidine 5'-phosphotransferase, EC 2.7.1.-, 2.7.1.48, 2.7.1.76
   H(+) + CMP + ADP ⇌ ATP + cytidine  (intracellular)
   Genes: ECUMN_2404

12. UTP:cytidine 5'-phosphotransferase, EC 2.7.1.48
   2 H(+) + UDP + CMP ⇌ UTP (3-) + cytidine  (intracellular)
   Genes: ECUMN_2404

13. dATP:cytidine 5'-phosphotransferase, EC 2.7.1.48
   H(+) + CMP + dADP ⇌ dATP + cytidine  (intracellular)
   Genes: ECUMN_2404

14. dGTP:cytidine 5'-phosphotransferase, EC 2.7.1.48
   2 H(+) + CMP + dGDP ⇌ cytidine + dGTP(3-)  (intracellular)
   Genes: ECUMN_2404

15. dTTP:cytidine 5'-phosphotransferase, EC 2.7.1.48
   2 H(+) + dTDP + CMP ⇌ cytidine + dTTP(3-)  (intracellular)
   Genes: ECUMN_2404

16. dCTP:cytidine 5'-phosphotransferase, EC 2.7.1.48
   2 H(+) + CMP + dCDP ⇌ cytidine + dCTP(3-)  (intracellular)
   Genes: ECUMN_2404

17. dUTP:cytidine 5'-phosphotransferase, EC 2.7.1.48
   2 H(+) + CMP + dUDP ⇌ cytidine + dUTP(3-)  (intracellular)
   Genes: ECUMN_2404

18. Cytidine-5'-monophosphate phosphohydrolase, EC 3.1.3.1, 3.1.3.2, 3.1.3.5
   H2O + CMP ⇌ cytidine + phosphate  (intracellular)
   Genes: ECUMN_0519 or ECUMN_2630 or ECUMN_3068 or ECUMN_4997

19. Cytidine aminohydrolase, EC 3.5.4.5
   H(+) + H2O + cytidine ⇌ NH4(+) + uridine  (intracellular)
   Genes: ECUMN_2476

20. CTP aminohydrolase, EC 3.5.4.13
   H(+) + H2O + CTP(3-) ⇌ UTP (3-) + NH4(+)  (intracellular)
   Genes: ECUMN_2403

21. UTP:ammonia ligase (ADP-forming), EC 6.3.4.2
   2 H(+) + CTP(3-) + ADP + phosphate ⇌ UTP (3-) + NH4(+) + ATP  (intracellular)
   Genes: ECUMN_3111

22. Cytosine aminohydrolase, EC 3.5.4.1
   H(+) + H2O + cytosine ⇌ NH4(+) + uracil  (intracellular)
   Genes: ECUMN_0380

23. dCTP aminohydrolase, EC 3.5.4.13, 3.5.4.14
   H(+) + H2O + dCTP(3-) ⇌ NH4(+) + dUTP(3-)  (intracellular)
   Genes: ECUMN_2403

24. dUTP:uridine 5'-phosphotransferase, EC 2.7.1.48
   2 H(+) + dUDP + UMP(2-) ⇌ uridine + dUTP(3-)  (intracellular)
   Genes: ECUMN_2404

25. 2'-Deoxyuridine 5'-triphosphate:oxydized-thioredoxin 2'-oxidoreductase, EC 1.17.4.2
   thioredoxin disulfide + H2O + dUTP(3-) ⇌ UTP (3-) + thioredoxin  (intracellular)
   Genes: ECUMN_4771

26. 2'-Deoxyuridine 5'-diphosphate:oxidized-thioredoxin 2'-oxidoreductase, EC 1.17.4.1
   thioredoxin + UDP ⇌ thioredoxin disulfide + H2O + dUDP  (intracellular)
   Genes: ECUMN_2571 or ECUMN_2572 or ECUMN_3001 or ECUMN_3002

27. ATP:dUDP phosphotransferase, EC 2.7.4.6
   H(+) + ATP + dUDP ⇌ dUTP(3-) + ADP  (intracellular)
   Genes: ECUMN_2838

28. dUTP nucleotidohydrolase, EC 3.6.1.19, 3.6.1.23
   H2O + dUTP(3-) ⇌ H(+) + diphosphate(3-) + dUMP  (intracellular)
   Genes: ECUMN_4155 or ECUMN_3306

29. ATP:dUMP phosphotransferase, EC 2.7.4.14, 2.7.4.22, 2.7.4.25, 2.7.4.4, 2.7.4.9, 2.7.4.-
   dUDP + ADP ⇌ dUMP + ATP  (intracellular)
   Genes: ECUMN_1275

30. ATP:deoxyuridine 5'-phosphotransferase, EC 2.7.1.21, 2.7.1.76
   H(+) + dUMP + ADP ⇌ ATP + 2'-deoxyuridine  (intracellular)
   Genes: ECUMN_1537

31. Deoxycytidine aminohydrolase, EC 3.5.4.14, 3.5.4.5
   H(+) + H2O + 2'-deoxycytidine ⇌ NH4(+) + 2'-deoxyuridine  (intracellular)
   Genes: ECUMN_2476

32. deoxyuridine:orthophosphate 2-deoxy-D-ribosyltransferase, EC 2.4.2.1, 2.4.2.2, 2.4.2.23, 2.4.2.4
   2'-deoxyuridine + phosphate ⇌ uracil + 2-deoxy-alpha-D-ribose 1-phosphate(2-)  (intracellular)
   Genes: ECUMN_5008 or ECUMN_5006

33. thymidine:phosphate deoxy-alpha-D-ribosyltransferase, EC 2.4.2.2, 2.4.2.4
   thymidine + phosphate ⇌ thymine + 2-deoxy-alpha-D-ribose 1-phosphate(2-)  (intracellular)
   Genes: ECUMN_5006

34. 5-Methylcytosine aminohydrolase, EC 3.5.4.1
   H(+) + H2O + 5-methylcytosine ⇌ NH4(+) + thymine  (intracellular)
   Genes: ECUMN_0380

35. R09983, EC 3.5.1.-
   H(+) + H2O + (Z)-3-aminoacrylate ⇌ NH4(+) + 3-oxopropanoate  (intracellular)
   Genes: ECUMN_1192

36. 3-hydroxypropionate:NADP+ oxidoreductase, EC 1.1.1.-, 1.1.1.298
   H(+) + 3-oxopropanoate + NADPH ⇌ NADP(+) + 3-hydroxypropanoate  (intracellular)
   Genes: ECUMN_1806 or ECUMN_1191

37. NADPH:oxidized-thioredoxin oxidoreductase, EC 1.6.4.5, 1.8.1.9
   H(+) + thioredoxin disulfide + NADPH ⇌ thioredoxin + NADP(+)  (intracellular)
   Genes: ECUMN_1083

38. 2'-Deoxyuridine 5'-triphosphate:oxydized-thioredoxin 2'-oxidoreductase, EC 1.17.4.2
   thioredoxin + CTP(3-) ⇌ thioredoxin disulfide + H2O + dCTP(3-)  (intracellular)
   Genes: ECUMN_4771

39. dCTP:uridine 5'-phosphotransferase, EC 2.7.1.48
   2 H(+) + dCDP + UMP(2-) ⇌ uridine + dCTP(3-)  (intracellular)
   Genes: ECUMN_2404

40. ATP:dCDP phosphotransferase, EC 2.7.4.6
   H(+) + ATP + dCDP ⇌ dCTP(3-) + ADP  (intracellular)
   Genes: ECUMN_2838

41. Deoxycytidine triphosphate:DNA deoxynucleotidyltransferase (DNA-directed), EC 2.7.7.7
   diphosphate(3-) + DNA ⇌ dCTP(3-) + DNA  (intracellular)
   Genes: ECUMN_0181 or ECUMN_0212 or ECUMN_0509 or ECUMN_0734 or ECUMN_1276 or ECUMN_2137 or ECUMN_4232 or ECUMN_4387 or ECUMN_4791 or ECUMN_4995

42. deoxythymidine triphosphate:DNA deoxynucleotidyltransferase (DNA-directed), EC 2.7.7.7
   diphosphate(3-) + DNA ⇌ dTTP(3-) + DNA  (intracellular)
   Genes: ECUMN_0181 or ECUMN_0212 or ECUMN_0509 or ECUMN_0734 or ECUMN_1276 or ECUMN_2137 or ECUMN_4232 or ECUMN_4387 or ECUMN_4791 or ECUMN_4995

43. dTTP:uridine 5'-phosphotransferase, EC 2.7.1.48
   2 H(+) + dTDP + UMP(2-) ⇌ uridine + dTTP(3-)  (intracellular)
   Genes: ECUMN_2404

44. ATP:dTDP phosphotransferase, EC 2.7.4.6
   H(+) + dTDP + ATP ⇌ dTTP(3-) + ADP  (intracellular)
   Genes: ECUMN_2838

45. dATP:uridine 5'-phosphotransferase, EC 2.7.1.48
   H(+) + dADP + UMP(2-) ⇌ dATP + uridine  (intracellular)
   Genes: ECUMN_2404

46. dGTP:uridine 5'-phosphotransferase, EC 2.7.1.48
   2 H(+) + dGDP + UMP(2-) ⇌ uridine + dGTP(3-)  (intracellular)
   Genes: ECUMN_2404

47. Uridine 5'-monophosphate phosphohydrolase, EC 3.1.3.1, 3.1.3.2, 3.1.3.25, 3.1.3.31, 3.1.3.5, 3.1.4.16
   H2O + UMP(2-) ⇌ uridine + phosphate  (intracellular)
   Genes: ECUMN_0519 or ECUMN_2630 or ECUMN_3068 or ECUMN_4997

48. Uridine:phosphate alpha-D-ribosyltransferase, EC 2.4.2.2, 2.4.2.3
   uridine + phosphate ⇌ uracil + alpha-D-ribose 1-phosphate(2-)  (intracellular)
   Genes: ECUMN_4357

49. Cytidine:orthophosphate alpha-D-ribosyltransferase, EC 2.4.2.2
   cytidine + phosphate ⇌ alpha-D-ribose 1-phosphate(2-) + cytosine  (intracellular)
   Genes: ECUMN_2498

50. Cytidine ribohydrolase, EC 3.2.2.1, 3.2.2.3, 3.2.2.8
   H2O + cytidine ⇌ beta-D-ribose + cytosine  (intracellular)
   Genes: ECUMN_2498

51. uracil,FMNH2:oxygen oxidoreductase (uracil hydroxylating, ring-opening), EC 1.14.99.46
   H(+) + (Z)-3-ureidoacrylate peracid + flavin mononucleotide ⇌ uracil + FMNH2 + dioxygen  (intracellular)
   Genes: ECUMN_1190 or ECUMN_1195

52. uracil hydro-lyase (adding D-ribose 5-phosphate;pseudouridine-5'-phosphate-forming), EC 3.2.-.-, 4.2.1.70
   H2O + pseudouridine 5'-phosphate(2-) ⇌ uracil + D-ribose 5-phosphate  (intracellular)
   Genes: ECUMN_2501

53. 2'-Deoxycytidine diphosphate:oxidized-thioredoxin 2'-oxidoreductase, EC 1.17.4.1
   thioredoxin + CDP ⇌ thioredoxin disulfide + H2O + dCDP  (intracellular)
   Genes: ECUMN_2571 or ECUMN_2572 or ECUMN_3001 or ECUMN_3002

54. ATP:dCMP phosphotransferase, EC 2.7.4.14, 2.7.4.25, 2.7.4.-
   dCDP + ADP ⇌ dCMP(2-) + ATP  (intracellular)
   Genes: ECUMN_1103

55. 2'-Deoxycytidine 5'-monophosphate phosphohydrolase, EC 3.1.3.-, 3.1.3.5
   H2O + dCMP(2-) ⇌ 2'-deoxycytidine + phosphate  (intracellular)
   Genes: ECUMN_0519 or ECUMN_2630 or ECUMN_3068 or ECUMN_4997

56. dCDP nucleotidohydrolase, EC 3.6.1.12, 3.6.1.15, 3.6.1.19, 3.6.1.6, 3.6.1.9
   H2O + dCDP ⇌ H(+) + dCMP(2-) + phosphate  (intracellular)
   Genes: ECUMN_1103

57. 5,10-Methylenetetrahydrofolate:dUMP C-methyltransferase, EC 2.1.1.45
   (6R)-5,10-methylenetetrahydrofolate + dUMP ⇌ dTMP + dihydrofolate(2-)  (intracellular)
   Genes: ECUMN_3154

58. ATP:dTMP phosphotransferase, EC 2.7.4.12, 2.7.4.9
   dTDP + ADP ⇌ dTMP + ATP  (intracellular)
   Genes: ECUMN_1275

59. Thymidylate 5'-phosphohydrolase, EC 3.1.3.35, 3.1.3.5
   H2O + dTMP ⇌ thymidine + phosphate  (intracellular)
   Genes: ECUMN_0519 or ECUMN_2630 or ECUMN_3068 or ECUMN_4997

60. ATP:thymidine 5'-phosphotransferase, EC 2.7.1.21
   H(+) + dTMP + ADP ⇌ ATP + thymidine  (intracellular)
   Genes: ECUMN_1537

61. UTP:RNA uridylyltransferase, EC 2.7.7.48, 2.7.7.52, 2.7.7.6
   diphosphate(3-) + A 3'-phosphopolynucleotide ⇌ UTP (3-) + A 3'-phosphopolynucleotide  (intracellular)
   Genes: ECUMN_3769 or ECUMN_4165 or ECUMN_4509 or ECUMN_4510

62. polyribonucleotide:phosphate uridylyltransferase, EC 2.7.7.8
   UDP + A 3'-phosphopolynucleotide ⇌ A 3'-phosphopolynucleotide + phosphate  (intracellular)
   Genes: ECUMN_3646

63. CTP:RNA cytidylyltransferase (DNA-directed), EC 2.7.7.48, 2.7.7.6
   A 3'-phosphopolynucleotide + CTP(3-) ⇌ diphosphate(3-) + A 3'-phosphopolynucleotide  (intracellular)
   Genes: ECUMN_3769 or ECUMN_4165 or ECUMN_4509 or ECUMN_4510

64. polyribonucleotide:phosphate cytidylyltransferase, EC 2.7.7.8
   CDP + A 3'-phosphopolynucleotide ⇌ A 3'-phosphopolynucleotide + phosphate  (intracellular)
   Genes: ECUMN_3646

65. Uridine triphosphate pyrophosphohydrolase, EC 3.1.3.31, 3.1.4.1, 3.6.1.19, 3.6.1.23, 3.6.1.8, 3.6.1.9
   H(+) + diphosphate(3-) + UMP(2-) ⇌ UTP (3-) + H2O  (intracellular)
   Genes: ECUMN_3112 or ECUMN_3306

66. ATP:UDP phosphotransferase, EC 2.7.4.6
   H(+) + UDP + ATP ⇌ UTP (3-) + ADP  (intracellular)
   Genes: ECUMN_2838

67. UTP:L-glutamine amido-ligase (ADP-forming), EC 6.3.4.2
   2 H(+) + CTP(3-) + ADP + L-glutamate + phosphate ⇌ UTP (3-) + H2O + ATP + L-glutamine zwitterion  (intracellular)
   Genes: ECUMN_3111

68. hydrogen-carbonate:L-glutamine amido-ligase (ADP-forming, carbamate-phosphorylating), EC 6.3.5.5
   H2O + 2 ATP + L-glutamine zwitterion + bicarbonate ⇌ 2 H(+) + carbamoyl phosphate(2-) + 2 ADP + L-glutamate + phosphate  (intracellular)
   Genes: ECUMN_0033 or ECUMN_0034

69. carbamoyl-phosphate:L-aspartate carbamoyltransferase, EC 2.1.3.2
   H(+) + N-carbamoyl-L-aspartate(2-) + phosphate ⇌ carbamoyl phosphate(2-) + L-aspartate(1-)  (intracellular)
   Genes: ECUMN_4777 or ECUMN_4778

70. CTP diphosphohydrolase (diphosphate-forming), EC 3.6.1.-, 3.6.1.19, 3.6.1.8
   H2O + CTP(3-) ⇌ H(+) + diphosphate(3-) + CMP  (intracellular)
   Genes: ECUMN_3112

71. UDP-glucose glucophosphohydrolase, EC 3.6.1.45, 3.6.1.8, 3.6.1.9
   H2O + UDP-D-glucose(2-) ⇌ 2 H(+) + UMP(2-) + alpha-D-glucose 1-phosphate(2-)  (intracellular)
   Genes: ECUMN_3112

72. (S)-dihydroorotate:fumarate oxidoreductase, EC 1.3.98.1
   orotate + succinate(2-) ⇌ (S)-dihydroorotate + fumarate(2-)  (intracellular)
   Genes: ECUMN_1134

73. (S)-dihydroorotate amidohydrolase, EC 3.5.2.3
   H2O + (S)-dihydroorotate ⇌ H(+) + N-carbamoyl-L-aspartate(2-)  (intracellular)
   Genes: ECUMN_1236

74. (S)-dihydroorotate:quinone oxidoreductase, EC 1.3.5.2
   orotate + a quinol ⇌ a quinone + (S)-dihydroorotate  (intracellular)
   Genes: ECUMN_1134

75. (S)-dihydroorotate:NAD+ oxidoreductase, EC 1.3.1.14, 1.3.3.2, 1.3.99.11
   H(+) + NADH(2-) + orotate ⇌ (S)-dihydroorotate + NAD(+)  (intracellular)
   Genes: ECUMN_1134

76. 5,6-Dihydrouracil amidohydrolase, EC 3.5.2.2
   H2O + 5,6-dihydrouracil ⇌ H(+) + N-carbamoyl-beta-alaninate  (intracellular)
   Genes: ECUMN_3216

77. ATP:CDP phosphotransferase, EC 2.7.4.3, 2.7.4.6
   H(+) + CDP + ATP ⇌ CTP(3-) + ADP  (intracellular)
   Genes: ECUMN_2838

78. ATP:CMP phosphotransferase, EC 2.7.4.14, 2.7.4.25, 2.7.4.3
   CDP + ADP ⇌ ATP + CMP  (intracellular)
   Genes: ECUMN_1103

79. 5,6-Dihydrothymine amidohydrolase, EC 3.5.2.2
   H2O + 5,6-dihydrothymine ⇌ H(+) + 3-ureido-isobutyrate  (intracellular)
   Genes: ECUMN_3216

80. ATP:pseudouridine 5'-phosphotransferase, EC 2.7.1.83
   H(+) + pseudouridine 5'-phosphate(2-) + ADP ⇌ ATP + pseudouridine  (intracellular)
   Genes: ECUMN_2502

81. 2',3'-Cyclic UMP 3'-nucleotidohydrolase, EC 3.1.4.16
   H2O + 2',3'-cyclic UMP ⇌ H(+) + 3'-UMP  (intracellular)
   Genes: ECUMN_4750

82. 2',3'-Cyclic CMP 3'-nucleotidohydrolase, EC 3.1.4.16
   H2O + 2',3'-cyclic CMP ⇌ H(+) + 3'-CMP  (intracellular)
   Genes: ECUMN_4750

83. (Z)-3-ureidoacrylate-peracid amidohydrolase, EC 3.5.1.-, 3.5.1.110
   H2O + (Z)-3-ureidoacrylate peracid ⇌ H(+) + (Z)-3-aminoperacrylic acid + carbamate  (intracellular)
   Genes: ECUMN_1194

84. R09982
   (Z)-3-aminoperacrylic acid ⇌ (Z)-3-aminoacrylate  (intracellular)
   Genes: ECUMN_1193

85. Ureidoacrylate amidohydrolase, EC 3.5.1.110
   H2O + (Z)-3-ureidoacrylate ⇌ H(+) + (Z)-3-aminoacrylate + carbamate  (intracellular)
   Genes: ECUMN_1194

Genes: ECUMN_2571, ECUMN_2572, ECUMN_3001, ECUMN_3002, ECUMN_0168, ECUMN_1103, ECUMN_0033, ECUMN_0034, ECUMN_4777, ECUMN_4778, ECUMN_1236, ECUMN_1134, ECUMN_4157, ECUMN_3646, ECUMN_3769, ECUMN_4165, ECUMN_4509, ECUMN_4510, ECUMN_2838, ECUMN_2403, ECUMN_3111, ECUMN_2811, ECUMN_2404, ECUMN_0519, ECUMN_2630, ECUMN_3068, ECUMN_4997, ECUMN_4357, ECUMN_3216, ECUMN_2476, ECUMN_0380, ECUMN_2498, ECUMN_1083, ECUMN_4771, ECUMN_0181, ECUMN_0212, ECUMN_0509, ECUMN_0734, ECUMN_1276, ECUMN_2137, ECUMN_4232, ECUMN_4387, ECUMN_4791, ECUMN_4995, ECUMN_4155, ECUMN_3306, ECUMN_1275, ECUMN_1537, ECUMN_5008, ECUMN_5006, ECUMN_3154, ECUMN_2502, ECUMN_1584, ECUMN_3112, ECUMN_4750, ECUMN_1190, ECUMN_1195, ECUMN_1194, ECUMN_1806, ECUMN_1191, ECUMN_1193, ECUMN_1192, ECUMN_2501